Pyruvate metabolism I: anaplerotic reactions, PEP in Shewanella oneidensis
Subsystem of Shewanella oneidensis MR-1 SEED model (ModelSEED/ProjectNotebooks), a genome-scale metabolic model of Shewanella oneidensis. It holds 5 reactions and 5 genes.

1. (S)-Malate:NADP+ oxidoreductase(oxaloacetate-decarboxylating) (rxn00159), EC 1.1.1.38
   NAD + L-Malate => NADH + CO2 + Pyruvate  (cytosol)
   Genes: peg.3501

2. ATP:pyruvate O2-phosphotransferase (rxn00148), EC 2.7.1.40
   ATP + Pyruvate <=> ADP + Phosphoenolpyruvate  (cytosol)
   Genes: peg.2258

3. ATP:pyruvate,water phosphotransferase (rxn00147), EC 2.7.9.2
   H2O + ATP + Pyruvate => Phosphate + AMP + Phosphoenolpyruvate + H+  (cytosol)
   Genes: peg.2397

4. (S)-Malate:NADP+ oxidoreductase(oxaloacetate-decarboxylating) (rxn00161), EC 1.1.1.38
   NADP + L-Malate => NADPH + CO2 + Pyruvate  (cytosol)
   Genes: peg.3732

5. ATP:oxaloacetate carboxy-lyase (transphosphorylating) (rxn00247), EC 4.1.1.49
   ATP + Oxaloacetate + H+ => ADP + CO2 + Phosphoenolpyruvate  (cytosol)
   Genes: peg.151

Genes: peg.3501, peg.3732, peg.2258, peg.151, peg.2397